Tyrosine metabolism in Pseudomonas aeruginosa PGPR2
Subsystem of AGORA2 Pseudomonas aeruginosa PGPR2, a genome-scale metabolic model of Pseudomonas aeruginosa PGPR2, version 2.01. It holds 15 reactions and 25 genes.
Reactions are grouped by the subsystem they have in other AGORA2 strains.

- 3-Hydroxyphenylacetate + H+ + NADH + O2 → (3,4-dihydroxyphenyl)acetate + H2O + NAD+ in the cytoplasm. 3-Hydroxyphenylacetate,NADH:oxygen oxidoreductase (3-hydroxylating) (EC 1.14.13.3), encoded by PGPR2_06220 or PGPR2_16300. MetaNetX MNXR15304.
- (3,4-dihydroxyphenyl)acetate + O2 → 5-Carboxymethyl-2-hydroxymuconate semialdehyde + H+ in the cytoplasm. 3,4-dihydroxyphenylacetate 2,3-dioxygenase (EC 1.13.11.15), encoded by PGPR2_02030. MetaNetX MNXR56777.
- 5-Carboxymethyl-2-hydroxymuconate semialdehyde + H2O + NAD+ → 5-Carboxymethyl-2-hydroxymuconate + 2 H+ + NADH in the cytoplasm. 4 carboxy 2 hydroxymuconate 6 semialdehyde dehydrogenase (EC 1.1.1.312), encoded by PGPR2_02025. MetaNetX MNXR56603.
- 5-Carboxymethyl-2-hydroxymuconate ⇌ 5-Carboxy-2-oxohept-3-enedioate in the cytoplasm. 5 carboxymethyl 2 hydroxymuconate delta isomerase (EC 5.3.3.10), encoded by PGPR2_02035. MetaNetX MNXR81415.
- 5-Carboxy-2-oxohept-3-enedioate + H+ → 2-Hydroxyhepta-2-4-dienedioate + CO2 in the cytoplasm. 5 carboxy 2 oxohept 3 enedioate decarboxylation (EC 4.1.1.68), encoded by PGPR2_01260 or PGPR2_01265. MetaNetX MNXR85217.
- 2-Hydroxyhepta-2-4-dienedioate ⇌ 2-Oxohept-3-ene-1,7-dioate in the cytoplasm. 2-hydroxyhepta-2,4-diene-1,7-dioate isomerase (EC 4.1.1.68), encoded by PGPR2_01260 or PGPR2_01265. MetaNetX MNXR85184.
- 2-Oxohept-3-ene-1,7-dioate + H2O → 2,4-Dihydroxyhept-2-enedioate in the cytoplasm. 2-oxo-hept-3-ene-1,7-dioate hydratase (EC 4.2.1.-), encoded by PGPR2_02045. MetaNetX MNXR83522.
- 4-hydroxyphenylacetate + H+ + NADH + O2 → (3,4-dihydroxyphenyl)acetate + H2O + NAD+ in the cytoplasm. 4-hydroxyphenylacetate,nadh[c]:oxygen oxidoreductase (3-hydroxylating) (EC 1.14.13.3), encoded by PGPR2_16300 or PGPR2_06220. MetaNetX MNXR72011.
- L-Arogenate + NAD+ ⇌ CO2 + NADH + L-tyrosine in the cytoplasm. Arogenate dehydrogenase (NAD+) (EC 1.3.1.43), encoded by 1328315.3.1870_23.peg. MetaNetX MNXR7251.
- 2-Oxoglutarate + L-tyrosine ⇌ 3-(4-hydroxyphenyl)pyruvate + L-glutamate in the cytoplasm. Tyrosine Transaminase (EC 2.6.1.1, 2.6.1.5, 2.6.1.57, 2.6.1.9), encoded by 1328315.3.1868_17.peg or 1328315.3.1869_17.peg or 1328315.3.1885_16.peg or 1328315.3.1886_16.peg or 1328315.3.3328_21.peg or 1328315.3.3745_21.peg or 1328315.3.4594_21.peg or 1328315.3.4595_21.peg or 1328315.3.4988_20.peg or 1328315.3.5690_21.peg or 1328315.3.6038_21.peg or 1328315.3.6535_21.peg or 1328315.3.6596_21.peg. KEGG R00734; MetaNetX MNXR105000.
- 3-(4-hydroxyphenyl)pyruvate + O2 → CO2 + homogentisate in the cytoplasm. 4-Hydroxyphenylpyruvate:Oxygen Oxidoreductase (EC 1.13.11.27), encoded by PGPR2_23520 or PGPR2_03460. Rhea 16192; KEGG R02521; MetaNetX MNXR94843.
- 3-(4-hydroxyphenyl)pyruvate + CoA + Oxidized ferredoxin + H+ ⇌ CO2 + Reduced ferredoxin + 4-Hydroxyphenylacetyl-CoA in the cytoplasm. indolepyruvate ferredoxin oxidoreductase (hydroxyphenylpyvurate) (EC 1.2.7.8), no gene assigned.
- 4-hydroxyphenylacetate + ATP + CoA ⇌ AMP + 4-Hydroxyphenylacetyl-CoA + Diphosphate in the cytoplasm. phenylacetate-CoA ligase (hydroxyphenylacetate) (EC 6.2.1.-), no gene assigned.
- NAD+ + Prephenate → 3-(4-hydroxyphenyl)pyruvate + CO2 + NADH in the cytoplasm. prephenate dehydrogenase (EC 1.3.1.12), encoded by 1328315.3.1870_23.peg. MetaNetX MNXR4402.
- NADP+ + Prephenate → 3-(4-hydroxyphenyl)pyruvate + CO2 + NADPH in the cytoplasm. PrephenateNADP+ oxidoreductase(decarboxylating) (EC 1.3.1.13), encoded by PGPR2_10810. MetaNetX MNXR4403.

Genes: PGPR2_23520, PGPR2_03460, PGPR2_06220, PGPR2_16300, PGPR2_02025, PGPR2_01260, PGPR2_01265, PGPR2_02035, PGPR2_02030, 1328315.3.1870_23.peg, PGPR2_02045, PGPR2_10810, 1328315.3.1868_17.peg, 1328315.3.1869_17.peg, 1328315.3.1885_16.peg, 1328315.3.1886_16.peg, 1328315.3.3328_21.peg, 1328315.3.3745_21.peg, 1328315.3.4594_21.peg, 1328315.3.4595_21.peg, 1328315.3.4988_20.peg, 1328315.3.5690_21.peg, 1328315.3.6038_21.peg, 1328315.3.6535_21.peg, 1328315.3.6596_21.peg